AGORA2 Escherichia coli O104 H4 str 11 4632 C5: genome-scale metabolic model of Escherichia coli O104 H4 str 11 4632 C5 (version 2.01)
AGORA2 reconstructs the metabolism of human-associated microbes: drafts from KBase/ModelSEED refined with the DEMETER pipeline (Heinken et al. 2023, PMID 36658342).

The model has 3625 reactions, 3139 metabolites and 1394 genes. Metabolites by compartment: cytosol 2015, extracellular space 562, periplasm 562.

Subsystems (reactions, genes):
- Transport, periplasmatic: 1159, 0
- Exchange/demand reaction: 582, 116
- Glycerophospholipid metabolism: 205, 76
- Drug metabolism: 185, 4
- Fatty acid synthesis: 132, 11
- Nucleotide interconversion: 86, 74
- Arginine and proline metabolism: 44, 65
- Reactions with no subsystem: 41, 20
- Cell wall biosynthesis: 39, 36
- Glycolysis/gluconeogenesis: 38, 70
- Pyruvate metabolism: 35, 71
- Xenobiotics metabolism: 34, 43
- Pentose and glucuronate interconversions: 33, 48
- Phenylalanine metabolism: 33, 41
- Fructose and mannose metabolism: 33, 53
- Valine, leucine, and isoleucine metabolism: 32, 36
- Pentose phosphate pathway: 32, 44
- Lipopolysaccharide biosynthesis: 31, 32
- Methionine and cysteine metabolism: 30, 42
- Ubiquinone and other terpenoid-quinone biosynthesis: 29, 18
- Folate metabolism: 29, 36
- Citric acid cycle: 26, 38
- Starch and sucrose metabolism: 25, 29
- Flavonoid, isoflavonoid, and polyphenol metabolism: 24, 22
- Glycine, serine, alanine, and threonine metabolism: 23, 44
- Pyrimidine synthesis: 23, 22
- Lysine metabolism: 21, 23
- Fatty acid oxidation: 21, 20
- Vitamin B12 metabolism: 21, 14
- Glyoxylate and dicarboxylate metabolism: 20, 41
- Aminosugar metabolism: 20, 36
- NAD metabolism: 20, 27
- Terpenoid backbone biosynthesis: 20, 16
- Biotin metabolism: 19, 12
- Tryptophan metabolism: 18, 25
- Peptide metabolism: 18, 10
- Propanoate metabolism: 17, 30
- Purine catabolism: 17, 25
- Galactose metabolism: 17, 23
- Pyrimidine catabolism: 16, 20
- Histidine metabolism: 16, 18
- Vitamin B6 metabolism: 15, 19
- Miscellaneous: 15, 32
- Thiamine metabolism: 15, 23
- Vitamin B2 metabolism: 14, 18
- CoA synthesis: 13, 11
- Glutamate metabolism: 13, 21
- Sulfur metabolism: 13, 21
- Purine synthesis: 13, 13
- Sphingolipid metabolism: 13, 7
- Glutathione metabolism: 12, 24
- Alanine and aspartate metabolism: 12, 18
- Inositol phosphate metabolism: 11, 10
- Tyrosine metabolism: 9, 22
- Butanoate metabolism: 9, 8
- Urea cycle: 9, 20
- Heme synthesis: 9, 10
- Ascorbate and aldarate metabolism: 8, 10
- Beta-alanine metabolism: 8, 19
- N-glycan degradation: 7, 7
- Nitrogen metabolism: 7, 6
- Bile acid metabolism: 6, 2
- Plant polysaccharide degradation: 6, 6
- Nucleotide sugar metabolism: 6, 11
- Others: 6, 8
- Vitamin A metabolism: 6, 15
- Methane metabolism: 5, 6
- O-glycan degradation: 5, 3
- Unassigned: 5, 9
- Aminobenzoate degradation: 4, 5
- Nucleotide salvage pathway: 4, 6
- Phenylpropanoid biosynthesis: 4, 2
- Cholesterol metabolism: 4, 4
- Squalene and cholesterol synthesis: 4, 9
- Geraniol degradation: 4, 9
- Zeatin biosynthesis: 3, 4
- Fluorobenzoate degradation: 3, 1
- Benzoate degradation: 3, 2
- Steroid metabolism: 3, 5
- Tetrahydrobiopterin metabolism: 3, 2
- Fatty acid biosynthesis: 3, 2
- Selenoamino acid metabolism: 3, 5
- ROS detoxification: 3, 9
- Toluene degradation: 2, 3
- Atrazine degradation: 2, 2
- Oxidative phosphorylation: 2, 3
- Biosynthesis of siderophore group nonribosomal peptides: 2, 3
- Polyketide sugar unit biosynthesis: 2, 1
- Nicotine degradation: 2, 2
- Primary amine metabolism: 2, 2
- Diterpenoid biosynthesis: 2, 1
- tRNA Charging: 2, 3
- Bile acid synthesis: 2, 12
- Taurine and hypotaurine metabolism: 2, 7
- Histone phosphorylation: 2, 5
- Limonene and pinene degradation: 2, 3
- Naphthalene degradation: 2, 2
- CoA catabolism: 2, 3
- Carbon fixation pathways in prokaryotes: 1, 4
- Glycine, serine and threonine metabolism: 1, 1
- Ether lipid metabolism: 1, 1
- Transport, extracellular: 1, 0
- C5-branched dibasic acid metabolism: 1, 2
- Heparan sulfate degradation: 1, 2
- Glycosphingolipid metabolism: 1, 1
- Arachidonic acid metabolism: 1, 2
- D-Arginine and D-ornithine metabolism: 1, 2
- Cyanoamino acid metabolism: 1, 3
- Lipoate metabolism: 1, 2
- Carbon fixation in photosynthetic organisms: 1, 1
- Isoquinoline alkaloid biosynthesis: 1, 1